Cardiolipin Biosynthesis CL(15:0/21:0/21:0/i-21:0) (SMP0222215)

Organism: Homo sapiens
Category: Metabolic

Reactions among these elements:
1. Dihydroxyacetone phosphate + NADH => Glycerol 3-phosphate + NAD; enzyme: Glycerol-3-phosphate dehydrogenase [NAD(+)], cytoplasmic (GPD1)
2. CDP-DG(15:0/15:0) + Glycerol 3-phosphate => PGP(15:0/15:0) + Cytidine monophosphate; enzyme: CDP-diacylglycerol--glycerol-3-phosphate 3-phosphatidyltransferase, mitochondrial

Proteins:
Glycerol-3-phosphate dehydrogenase [NAD(+)], cytoplasmic (GPD1, P21695); 1-Acyl-sn-glycerol-3-phosphate acyltransferase epsilon (AGPAT5, Q9NUQ2); Phosphatidate cytidylyltransferase 2 (CDS2, O95674); CDP-diacylglycerol--glycerol-3-phosphate 3-phosphatidyltransferase, mitochondrial (PGS1, Q32NB8); Phosphatidylglycerophosphatase and protein-tyrosine phosphatase 1 (PTPMT1, Q8WUK0); Cardiolipin synthase (CRLS1, Q9UJA2); Glycerol-3-phosphate acyltransferase

Genes in the diagram:
GPAM

Metabolites:
CDP-DG(15:0/15:0); Coenzyme A; Cytidine monophosphate; Cytidine triphosphate; Dihydroxyacetone phosphate; Glycerol 3-phosphate; Hydrogen Ion; LysoPA(15:0/0:0); NAD; NADH; Oleoyl-CoA; PA(15:0/15:0); PG(16:0/16:0); PGP(15:0/15:0); Phosphate; Pyrophosphate; Tetradecanoyl-CoA ; Water

Summary:
Cardiolipin (CL) is an important component of the inner mitochondrial membrane where it constitutes about 20% of the total lipid composition. It is essential for the optimal function of numerous enzymes that are involved in mitochondrial energy metabolism (Wikipedia). Cardiolipin biosynthesis occurs mainly in the mitochondria, but there also exists an alternative synthesis route for CDP-diacylglycerol that takes place in the endoplasmic reticulum. This second route may supplement this pathway. All membrane-localized enzymes are coloured dark green in the image. First, dihydroxyacetone phosphate (or glycerone phosphate) from glycolysis is used by the cytosolic enzyme glycerol-3-phosphate dehydrogenase [NAD(+)] to synthesize sn-glycerol 3-phosphate. Second, the mitochondrial outer membrane enzyme glycerol-3-phosphate acyltransferase esterifies an acyl-group to the sn-1 position of sn-glycerol 3-phosphate to form 1-acyl-sn-glycerol 3-phosphate (lysophosphatidic acid or LPA). Third, the enzyme 1-acyl-sn-glycerol-3-phosphate acyltransferase converts LPA into phosphatidic acid (PA or 1,2-diacyl-sn-glycerol 3-phosphate) by esterifying an acyl-group to the sn-2 position of the glycerol backbone. PA is then transferred to the inner mitochondrial membrane to continue cardiolipin synthesis. Fourth, magnesium-dependent phosphatidate cytidylyltransferase catalyzes the conversion of PA into CDP-diacylglycerol. Fifth, CDP-diacylglycerol--glycerol-3-phosphate 3-phosphatidyltransferase synthesizes phosphatidylglycerophosphate (PGP). Sixth, phosphatidylglycerophosphatase and protein-tyrosine phosphatase dephosphorylates PGP to form phosphatidylglycerol (PG). Last, cardiolipin synthase catalyzes the synthesis of cardiolipin by transferring a phosphatidyl group from a second CDP-diacylglycerol to PG. It requires a divalent metal cation cofactor.

References:
PMID 16678169, PMID 21173190, PMID 22409430, PMID 16460752, PMID 24549054, PMID 7772607, PMID 14702039, PMID 17974005